P.put_malonate (SBGlab/introduccion_a_FLYCOP): Nucleotide Salvage Pathway
Organism: Pseudomonas putida KT2440
94 reactions and 52 genes.
The model file names no subsystems; reactions are grouped by the subsystem or pathway that their identifiers have in BiGG, VMH, KEGG or MetaCyc, so a group may be only a fragment of its pathway.

1. AMP nucleosidase (AMPN), EC 3.2.2.4
   AMP + H2O => Adenine + Alpha-D-Ribose 5-phosphate  (cytosol)
   Genes: PP_4779

2. Adenine deaminase (ADD), EC 3.5.4.2
   Adenine + H+ + H2O => Hypoxanthine + Ammonium  (cytosol)
   Genes: PP_0591

3. Hypoxanthine dehydrogenase (HXAND), EC 1.17.1.4
   H2O + Hypoxanthine + NAD+ => H+ + NADH + Xanthine  (cytosol)
   Genes: PP_4278 and PP_4279

4. Xanthine dehydrogenase (XAND), EC 1.17.1.4
   H2O + NAD+ + Xanthine => H+ + NADH + Urate  (cytosol)
   Genes: PP_4278 and PP_4279

5. Xanthine phosphoribosyltransferase (XPPT), EC 2.4.2.22, 2.4.2.8
   5-Phospho-alpha-D-ribose 1-diphosphate + Xanthine => Diphosphate + Xanthosine 5'-phosphate  (cytosol)
   Genes: PP_0747 or PP_5256

6. 5'-nucleotidase (XMP) (NTD10), EC 3.1.3.5
   H2O + Xanthosine 5'-phosphate => Phosphate + Xanthosine  (cytosol)
   Genes: PP_1620

7. Xanthosine hydrolase (XTSNH), EC 3.2.2.1
   H2O + Xanthosine => D-Ribose + Xanthine  (cytosol)
   Genes: PP_2460

8. Hypoxanthine phosphoribosyltransferase (Hypoxanthine) (HXPRT), EC 2.4.2.8
   Hypoxanthine + 5-Phospho-alpha-D-ribose 1-diphosphate => IMP + Diphosphate  (cytosol)
   Genes: PP_0747

9. 5'-nucleotidase (IMP) (NTD11), EC 3.1.3.5, 3.1.3.99
   IMP + H2O => Inosine + Phosphate  (cytosol)
   Genes: PP_1620

10. Inosine hydrolase (INSH), EC 3.2.2.1, 3.2.2.2, 3.2.2.8
   Inosine + H2O => Hypoxanthine + D-Ribose  (cytosol)
   Genes: PP_2460

11. Adenine phosphoribosyltransferase (ADPT), EC 2.4.2.7, 2.4.2.8
   Adenine + 5-Phospho-alpha-D-ribose 1-diphosphate => AMP + Diphosphate  (cytosol)
   Genes: PP_4266

12. Ap4A synthetase (AP4AS), EC 2.7.7
   2 ATP + H+ => P1,P4-Bis(5'-adenosyl) tetraphosphate + Diphosphate  (cytosol)
   Genes: PP_1496 or PP_3279

13. Ap4A hydrolase (AP4AH), EC 3.6.1.41
   P1,P4-Bis(5'-adenosyl) tetraphosphate + H2O => 2 ADP + 2 H+  (cytosol)
   Genes: PP_0399

14. Cytosine deaminase (CSND), EC 3.5.4.1
   Cytosine + H+ + H2O => Ammonium + Uracil  (cytosol)
   Genes: PP_3189

15. Pyrimidine-nucleoside phosphorylase (uracil) (PYNP2r), EC 2.4.2.2, 2.4.2.3
   Phosphate + Uridine <=> Alpha-D-Ribose 1-phosphate + Uracil  (cytosol)

16. Uracil phosphoribosyltransferase (UPPRT), EC 2.4.2.9
   5-Phospho-alpha-D-ribose 1-diphosphate + Uracil => Diphosphate + UMP  (cytosol)
   Genes: PP_0746 or PP_4997

17. 5'-nucleotidase (UMP) (NTD2), EC 3.1.3.5
   H2O + UMP => Phosphate + Uridine  (cytosol)
   Genes: PP_1620

18. UMP kinase (UMPK), EC 2.7.4.14, 2.7.4.22, 2.7.4.4
   ATP + UMP <=> ADP + UDP  (cytosol)
   Genes: PP_1771 or PP_1593

19. Cytidylate kinase (CMP) (CYTK1), EC 2.7.4.14, 2.7.4.25
   ATP + CMP <=> ADP + CDP  (cytosol)
   Genes: PP_1771

20. Nucleoside-diphosphate kinase (ATP:CDP) (NDPK3), EC 2.7.4.6
   ATP + CDP <=> ADP + CTP  (cytosol)
   Genes: PP_0849 or PP_1506

21. Nucleoside-triphosphatase (CTP) (NTP5), EC 3.6.1.15, 3.6.1.5
   CTP + H2O => CDP + H+ + Phosphate  (cytosol)
   Genes: PP_4903

22. Ribonucleoside-diphosphate reductase (CDP) (RNDR3), EC 1.17.4.1
   CDP + Reduced thioredoxin => DCDP + H2O + Oxidized thioredoxin  (cytosol)
   Genes: (PP_1177 and PP_1179 and PP_5215) or (PP_1177 and PP_1179 and PP_0510) or (PP_1177 and PP_1179 and PP_5069)

23. Cytidylate kinase (dCMP) (CYTK2), EC 2.7.4.13, 2.7.4.14, 2.7.4.25
   ATP + DCMP <=> ADP + DCDP  (cytosol)
   Genes: PP_1771

24. Nucleoside-diphosphate kinase (ATP:dCDP) (NDPK7), EC 2.7.4.6
   ATP + DCDP <=> ADP + DCTP  (cytosol)
   Genes: PP_0849 or PP_1506

25. Nucleoside triphosphate pyrophosphorylase (dctp) (NTPP3), EC 3.6.1.12, 3.6.1.65, 3.6.1.9
   DCTP + H2O => DCMP + H+ + Diphosphate  (cytosol)
   Genes: PP_1657

26. 5'-nucleotidase (dCMP) (NTD3), EC 3.1.3.5, 3.1.3.89
   DCMP + H2O => Deoxycytidine + Phosphate  (cytosol)
   Genes: PP_1620

27. DCTP deaminase (DCTPD), EC 3.5.4.13
   DCTP + H+ + H2O => DUTP + Ammonium  (cytosol)
   Genes: PP_1100

28. Nucleoside-diphosphate kinase (ATP:dUDP) (NDPK6), EC 2.7.4.6
   ATP + DUDP <=> ADP + DUTP  (cytosol)
   Genes: PP_0849 or PP_1506

29. DUTP diphosphatase (DUTPDP), EC 3.6.1.-, 3.6.1.23, 3.6.1.9
   DUTP + H2O => DUMP + H+ + Diphosphate  (cytosol)
   Genes: PP_5286

30. 5'-nucleotidase (dUMP) (NTD1), EC 3.1.3.5, 3.1.3.89
   DUMP + H2O => Deoxyuridine + Phosphate  (cytosol)
   Genes: PP_1620

31. Thymidylate synthase (TMDS), EC 2.1.1.45
   DUMP + 5,10-Methylenetetrahydrofolate => DTMP + 7,8-Dihydrofolate  (cytosol)
   Genes: PP_5141

32. 5'-nucleotidase (dTMP) (NTD5), EC 3.1.3.35, 3.1.3.5, 3.1.3.89
   DTMP + H2O => Phosphate + Thymidine  (cytosol)
   Genes: PP_1620

33. DTMP kinase (DTMPK), EC 2.7.4.12, 2.7.4.13, 2.7.4.9
   ATP + DTMP <=> ADP + DTDP  (cytosol)

34. Nucleoside-diphosphate kinase (ATP:dTDP) (NDPK4), EC 2.7.4.6
   ATP + DTDP <=> ADP + DTTP  (cytosol)
   Genes: PP_0849 or PP_1506

35. Nucleoside triphosphate pyrophosphorylase (dttp) (NTPP7), EC 3.6.1.19, 3.6.1.9
   DTTP + H2O => DTMP + H+ + Diphosphate  (cytosol)
   Genes: PP_1657 or PP_0936

36. Uridylate kinase (dUMP) (URIDK2r), EC 2.7.4.13, 2.7.4.4, 2.7.4.9
   ATP + DUMP <=> ADP + DUDP  (cytosol)
   Genes: PP_1593

37. Nucleoside triphosphate pyrophosphorylase (ctp) (NTPP4), EC 3.6.1.65, 3.6.1.8, 3.6.1.9
   CTP + H2O => CMP + H+ + Diphosphate  (cytosol)
   Genes: PP_1657

38. GTP amine hydrolysis (spontaneous) (GTPHs)
   H+ + GTP + H2O => Ammonium + XTP  (cytosol)
   Genes: PP_s0001

39. Nucleoside triphosphate pyrophosphorylase (xtp) (NTPP11), EC 3.6.1.-, 3.6.1.66
   H2O + XTP => H+ + Diphosphate + Xanthosine 5'-phosphate  (cytosol)
   Genes: PP_5100

40. Guanylate cyclase (GUACYC), EC 4.6.1.1, 4.6.1.2
   GTP => 3',5'-Cyclic GMP + Diphosphate  (cytosol)
   Genes: PP_4405 or PP_0165 or PP_3581 or PP_1494 or PP_0129 or PP_4670

41. 3',5'-cyclic-nucleotide phosphodiesterase (PDE4), EC 3.1.4.17, 3.1.4.35
   3',5'-Cyclic GMP + H2O => H+ + GMP  (cytosol)
   Genes: PP_1761 or PP_1144 or PP_3435 or PP_0914

42. Guanylate kinase (GMP:ATP) (GK1), EC 2.7.4.8
   ATP + GMP <=> ADP + GDP  (cytosol)
   Genes: PP_5296

43. 5'-nucleotidase (GMP) (NTD9), EC 3.1.3.5
   GMP + H2O => Guanosine + Phosphate  (cytosol)
   Genes: PP_1620

44. Guanine deaminase (GUAD), EC 3.5.4.3
   H+ + Guanine + H2O => Ammonium + Xanthine  (cytosol)
   Genes: PP_4281

45. Guanine phosphoribosyltransferase (GUAPRT), EC 2.4.2.22, 2.4.2.7, 2.4.2.8
   Guanine + 5-Phospho-alpha-D-ribose 1-diphosphate => GMP + Diphosphate  (cytosol)
   Genes: PP_0747

46. Nucleoside-diphosphate kinase (ATP:GDP) (NDPK1), EC 2.7.4.6
   ATP + GDP <=> ADP + GTP  (cytosol)
   Genes: PP_0849 or PP_1506

47. Nucleoside-diphosphate kinase (ATP:UDP) (NDPK2), EC 2.7.4.6
   ATP + UDP <=> ADP + UTP  (cytosol)
   Genes: PP_0849 or PP_1506

48. Nucleoside triphosphate pyrophosphorylase (utp) (NTPP8), EC 3.6.1.8, 3.6.1.9
   H2O + UTP => H+ + Diphosphate + UMP  (cytosol)
   Genes: PP_1657 or PP_0936

49. Nicotinate-nucleotide adenylyltransferase (NNATr), EC 2.7.7.1, 2.7.7.18
   ATP + H+ + Nicotinate D-ribonucleotide <=> Deamino-NAD+ + Diphosphate  (cytosol)
   Genes: PP_4810

50. 5'-nucleotidase (XMP) (NTD10pp), EC 3.1.3.5
   H2O + Xanthosine 5'-phosphate => Phosphate + Xanthosine  (periplasm)
   Genes: PP_1414

51. 5'-nucleotidase (IMP) (NTD11pp), EC 3.1.3.5, 3.1.3.99
   IMP + H2O => Inosine + Phosphate  (periplasm)
   Genes: PP_1414 and PP_1414

52. 5'-nucleotidase (dIMP) (periplasm) (NTD12pp)
   DIMP C10H12N4O7P + H2O => Deoxyinosine + Phosphate  (periplasm)
   Genes: PP_1414

53. 5'-nucleotidase (dUMP) (NTD1pp), EC 3.1.3.5, 3.1.3.89
   DUMP + H2O => Deoxyuridine + Phosphate  (periplasm)
   Genes: PP_1414

54. 5'-nucleotidase (UMP) (NTD2pp), EC 3.1.3.5
   H2O + UMP => Phosphate + Uridine  (periplasm)
   Genes: PP_1414

55. 5'-nucleotidase (dCMP) (NTD3pp), EC 3.1.3.5, 3.1.3.89
   DCMP + H2O => Deoxycytidine + Phosphate  (periplasm)
   Genes: PP_1414

56. 5'-nucleotidase (CMP) (NTD4), EC 3.1.3.5, 3.1.3.91
   CMP + H2O => Cytidine + Phosphate  (cytosol)
   Genes: PP_1620

57. 5'-nucleotidase (CMP) (NTD4pp), EC 3.1.3.5, 3.1.3.91
   CMP + H2O => Cytidine + Phosphate  (periplasm)
   Genes: PP_1414

58. 5'-nucleotidase (dTMP) (NTD5pp), EC 3.1.3.35, 3.1.3.5, 3.1.3.89
   DTMP + H2O => Phosphate + Thymidine  (periplasm)
   Genes: PP_1414

59. 5'-nucleotidase (dAMP) (NTD6pp), EC 3.1.3.5, 3.1.3.89
   DAMP + H2O => Deoxyadenosine + Phosphate  (periplasm)
   Genes: PP_1414

60. 5'-nucleotidase (AMP) (NTD7), EC 3.1.3.5
   AMP + H2O => Adenosine + Phosphate  (cytosol)
   Genes: PP_1620

61. Adenosine deaminase (ADA), EC 3.5.4.4
   Adenosine + H+ + H2O => Inosine + Ammonium  (cytosol)
   Genes: PP_0591

62. Adenosine kinase (ADNK1), EC 2.7.1.20, 2.7.1.74
   Adenosine + ATP => ADP + AMP + H+  (cytosol)
   Genes: PP_1506

63. 5'-nucleotidase (AMP) (NTD7pp), EC 3.1.3.5
   AMP + H2O => Adenosine + Phosphate  (periplasm)
   Genes: PP_1414

64. 5'-nucleotidase (dGMP) (NTD8pp), EC 3.1.3.5, 3.1.3.89
   DGMP + H2O => Deoxyguanosine + Phosphate  (periplasm)
   Genes: PP_1414

65. 5'-nucleotidase (GMP) (NTD9pp), EC 3.1.3.5
   GMP + H2O => Guanosine + Phosphate  (periplasm)
   Genes: PP_1414

66. Nucleoside-triphosphatase (GTP) (NTP3), EC 3.6.1.15, 3.6.1.5, 3.6.5.1
   GTP + H2O => GDP + H+ + Phosphate  (cytosol)
   Genes: PP_4903 or PP_4639 or PP_4893

67. Nucleoside triphosphate pyrophosphorylase (gtp) (NTPP2), EC 3.6.1.-, 3.6.1.8, 3.6.1.9
   GTP + H2O => H+ + GMP + Diphosphate  (cytosol)
   Genes: PP_1657

68. Nucleoside triphosphate pyrophosphorylase (atp) (NTPP6), EC 3.6.1.8, 3.6.1.9
   ATP + H2O => AMP + H+ + Diphosphate  (cytosol)
   Genes: PP_1657

69. Nucleoside triphosphate tripolyhydrolase (NTPTP2)
   GTP + H2O => Guanosine + Inorganic triphosphate  (cytosol)
   Genes: PP_2102

70. Ribonucleoside-diphosphate reductase (ADP) (RNDR1), EC 1.17.4.1
   ADP + Reduced thioredoxin => DADP + H2O + Oxidized thioredoxin  (cytosol)
   Genes: (PP_1177 and PP_1179 and PP_5215) or (PP_1177 and PP_1179 and PP_0510) or (PP_1177 and PP_1179 and PP_5069)

71. Nucleoside-diphosphate kinase (ATP:dADP) (NDPK8), EC 2.7.4.6
   ATP + DADP <=> ADP + DATP  (cytosol)
   Genes: PP_0849 or PP_1506

72. Nucleoside triphosphate pyrophosphorylase (datp) (NTPP5), EC 3.6.1.19, 3.6.1.9
   DATP + H2O => DAMP + H+ + Diphosphate  (cytosol)
   Genes: PP_1657

73. 5'-nucleotidase (dAMP) (NTD6), EC 3.1.3.5, 3.1.3.89
   DAMP + H2O => Deoxyadenosine + Phosphate  (cytosol)
   Genes: PP_1620

74. Deoxyadenosine deaminase (DADA), EC 3.5.4.4
   Deoxyadenosine + H+ + H2O => Deoxyinosine + Ammonium  (cytosol)
   Genes: PP_0591

75. Deoxyadenylate kinase (DADK), EC 2.7.4.11, 2.7.4.13, 2.7.4.3
   ATP + DAMP <=> ADP + DADP  (cytosol)
   Genes: PP_1506

76. DATP amine hydrolysis (spontaneous) (DATPHs)
   DATP + H+ + H2O => DITP(4-) + Ammonium  (cytosol)
   Genes: PP_s0001

77. Nucleoside triphosphate pyrophosphorylase (ditp) (NTPP10), EC 3.6.1.-, 3.6.1.66
   DITP(4-) + H2O => DIMP C10H12N4O7P + H+ + Diphosphate  (cytosol)
   Genes: PP_5100

78. 5'-nucleotidase (dIMP) (NTD12)
   DIMP C10H12N4O7P + H2O => Deoxyinosine + Phosphate  (cytosol)
   Genes: PP_1620

79. Ribonucleoside-diphosphate reductase (GDP) (RNDR2), EC 1.17.4.1
   GDP + Reduced thioredoxin => DGDP + H2O + Oxidized thioredoxin  (cytosol)
   Genes: (PP_1177 and PP_1179 and PP_5215) or (PP_1177 and PP_1179 and PP_0510) or (PP_1177 and PP_1179 and PP_5069)

80. Nucleoside-diphosphate kinase (ATP:dGDP) (NDPK5), EC 2.7.4.6
   ATP + DGDP <=> ADP + DGTP  (cytosol)
   Genes: PP_0849 or PP_1506

81. Nucleoside triphosphate pyrophosphorylase (dgtp) (NTPP1), EC 3.6.1.-, 3.6.1.19, 3.6.1.9
   DGTP + H2O => DGMP + H+ + Diphosphate  (cytosol)
   Genes: PP_1657

82. 5'-nucleotidase (dGMP) (NTD8), EC 3.1.3.5, 3.1.3.89
   DGMP + H2O => Deoxyguanosine + Phosphate  (cytosol)
   Genes: PP_1620

83. Deoxyguanylate kinase (dGMP:ATP) (DGK1), EC 2.7.4.12, 2.7.4.13, 2.7.4.8
   ATP + DGMP <=> ADP + DGDP  (cytosol)
   Genes: PP_5296

84. Nucleoside triphosphate tripolyhydrolase (NTPTP1), EC 3.1.5.1
   DGTP + H2O => Deoxyguanosine + Inorganic triphosphate  (cytosol)
   Genes: PP_2102

85. Ribonucleoside-diphosphate reductase (UDP) (RNDR4), EC 1.17.4.1
   UDP + Reduced thioredoxin => DUDP + H2O + Oxidized thioredoxin  (cytosol)
   Genes: (PP_1177 and PP_1179 and PP_5215) or (PP_1177 and PP_1179 and PP_0510) or (PP_1177 and PP_1179 and PP_5069)

86. Adenylate kinase (ADK1), EC 2.7.4.3
   ATP + AMP <=> 2 ADP  (cytosol)
   Genes: PP_1506

87. Adentylate kinase (GTP) (ADK3), EC 2.7.4.10, 2.7.4.4
   AMP + GTP <=> ADP + GDP  (cytosol)
   Genes: PP_1506

88. Adenylate cyclase (ADNCYC), EC 4.6.1.1
   ATP => CAMP + Diphosphate  (cytosol)
   Genes: PP_5222

89. 3',5'-cyclic-nucleotide phosphodiesterase (PDE1), EC 3.1.4.17, 3.1.4.53
   CAMP + H2O => AMP + H+  (cytosol)

90. ADPribose diphosphatase (ADPRDP), EC 3.6.1.13
   ADPribose + H2O => AMP + 2 H+ + Alpha-D-Ribose 5-phosphate  (cytosol)
   Genes: PP_4919 or PP_0260

91. ATP amine hydrolysis (spontaneous) (ATPHs), EC 3.5.4.17, 3.5.4.18
   ATP + H+ + H2O => ITP + Ammonium  (cytosol)
   Genes: PP_s0001

92. Nucleoside-triphosphatase (ITP) (NTP10), EC 3.6.1, 3.6.1.5
   ITP + H2O => H+ + IDP + Phosphate  (cytosol)
   Genes: PP_4903

93. Adentylate kinase (ITP) (ADK4)
   AMP + ITP <=> ADP + IDP  (cytosol)
   Genes: PP_1506

94. Nucleoside triphosphate pyrophosphorylase (itp) (NTPP9), EC 3.6.1.-, 3.6.1.8, 3.6.1.9
   ITP + H2O => H+ + IMP + Diphosphate  (cytosol)
   Genes: PP_5100